Riboflavin metabolism in an organism or community that the file does not name
Subsystem of SRR9206274.asm1 (Gibbons-Lab/2021_microbiome_course_data), a genome-scale metabolic model of an organism or community that the file does not name. It holds 3 reactions and 4 genes.
The model file names no subsystems; reactions are grouped by the subsystem or pathway that their identifiers have in BiGG, VMH, KEGG or MetaCyc, so a group may be only a fragment of its pathway.

reaction | equation | compartment | EC | gene rule | PMID
ACP1_FMN: Acid phosphatase (FMN) | FMN C17H19N4O9P + H2O => Phosphate + Riboflavin C17H20N4O6 | cytosol | 3.1.3.102, 3.1.3.2 | k141_36_114 or k141_52_58 | -
GTPCII: GTP cyclohydrolase II | GTP + 3 H2O => 2 5 Diamino 6 hydroxy 4 5 phosphoribosylamino pyrimidine + Formate + 2 H+ + Diphosphate | cytosol | - | k141_40_321 | -
DHPPDA: Diaminohydroxyphosphoribosylaminopyrimidine deaminase | 2 5 Diamino 6 hydroxy 4 5 phosphoribosylamino pyrimidine + H2O + H+ => 5-Amino-6-(5'-phosphoribosylamino)uracil + Ammonium | cytosol | - | k141_40_249 | -